Pathway: Viral life cycle - HIV-1 - Salmonella enterica subsp. enterica serovar Typhimurium var. 5- CFSAN001921
KEGG pathway setc03250
Organism: Salmonella enterica subsp. enterica serovar Typhimurium var. 5- CFSAN001921 (Prokaryotes > Bacteria > Enterobacteria > Salmonella)
Projected from a reference pathway through KEGG orthologs, so not all of it need apply to this organism.
Class: Genetic Information Processing > Information processing in viruses

Genes:
CFSAN001921_23085: peptidyl-prolyl cis-trans isomerase [K03767; EC 5.2.1.8]
